AGORA2 Acinetobacter baumannii NIPH 146: CoA synthesis
Organism: Acinetobacter baumannii NIPH 146
11 reactions and 8 genes.

1. acyl-carrier protein synthase, EC 2.7.8.7
   apoprotein + CoA -> acyl carrier protein + H+ + adenosine 3,5-bismonophosphate(4-)  (cytosol)

2. 3-methyl-2-oxobutanoate hydroxymethyltransferase, EC 2.1.2.11
   3-methyl-2-oxobutanoate + H2O + 5,10-Methylenetetrahydrofolate -> 2-Dehydropantoate + 5,6,7,8-Tetrahydrofolate  (cytosol)
   Genes: 1217639.3.1077.peg

3. 2 dehydropantoate 2 reductase, EC 1.1.1.169
   2-Dehydropantoate + H+ + NADPH <-> NADP+ + (R)-Pantoate  (cytosol)
   Genes: F979_RS09470

4. pantothenate synthase, EC 6.3.2.1
   beta-alanine + ATP + (R)-Pantoate -> AMP + H+ + (R)-Pantothenate + Diphosphate  (cytosol)
   Genes: 1217639.3.1078.peg

5. Pantothenate Kinase, EC 2.7.1.33
   ATP + (R)-Pantothenate -> D-4-Phosphopantothenate + ADP + H+  (cytosol)
   Genes: 1217639.3.1228_9.peg

6. Phosphopantothenate-Cysteine Ligase, EC 6.3.2.-, 6.3.2.5
   D-4-Phosphopantothenate + ATP + L-cysteine -> N-((R)-4-Phosphopantothenoyl)-L-cysteine + AMP + H+ + Diphosphate  (cytosol)
   Genes: F979_RS22275

7. Phosphopantothenoylcysteine Decarboxylase, EC 4.1.1.36
   N-((R)-4-Phosphopantothenoyl)-L-cysteine + H+ -> CO2 + Pantetheine 4-phosphate  (cytosol)
   Genes: 1217639.3.3618.peg

8. Phosphopantetheine Adenylyltransferase (Ec 2.7.7.3)
   ATP + H+ + Pantetheine 4-phosphate -> Dephospho-CoA + Diphosphate  (cytosol)
   Genes: 1217639.3.1274_15.peg

9. Dephospho Coenzyme A Kinase, EC 2.7.1.24
   ATP + Dephospho-CoA -> ADP + CoA + H+  (cytosol)
   Genes: 1217639.3.839_12.peg

10. ATP:Pantothenate 4-Phosphotransferase, EC 2.7.1.33
   ATP + pantetheine <-> ADP + H+ + Pantetheine 4-phosphate  (cytosol)
   Genes: 1217639.3.1228_9.peg

11. (R)-4-Phosphopantothenate:L-Cysteine Ligase Ec:6.3.2.5
   D-4-Phosphopantothenate + CTP + L-cysteine -> N-((R)-4-Phosphopantothenoyl)-L-cysteine + CMP + H+ + Diphosphate  (cytosol)
   Genes: 1217639.3.3618.peg

Genes: 1217639.3.839_12.peg, F979_RS09470, 1217639.3.1077.peg, 1217639.3.1078.peg, 1217639.3.1228_9.peg, 1217639.3.3618.peg, F979_RS22275, 1217639.3.1274_15.peg